Sulfur metabolism in Prochlorococcus marinus (strain AS9601)
Subsystem of Path2Models BMID000000140632, a genome-scale metabolic model of Prochlorococcus marinus (strain AS9601). It holds 13 reactions and 11 genes.
The model assigns no subsystems; reactions are grouped by the KEGG pathway of their KEGG reaction, so a group may be only a fragment of its pathway. Arrows are two-way because the pipeline did not curate directions.

reaction | equation | compartment | EC | gene rule | PMID
O3-acetyl-L-serine:hydrogen-sulfide 2-amino-2-carboxyethyltransferase | acetate + L-cysteine zwitterion <=> O-acetyl-L-serine zwitterion + hydrogen sulfide | intracellular | 2.5.1.47, 2.5.1.49, 2.5.1.65, 4.2.99.8 | A9601_01411 or A9601_04571 | -
acetyl-CoA:L-serine O-acetyltransferase | CoA + O-acetyl-L-serine zwitterion <=> acetyl-CoA(4-) + L-serine | intracellular | 2.3.1.30 | A9601_18481 | -
O4-succinyl-L-homoserine:hydrogen sulfide S-(3-amino-3-carboxypropyl)transferase | O-succinyl-L-homoserinate(1-) + hydrogen sulfide <=> homocysteine zwitterion + succinate(2-) | intracellular | 2.5.1.-, 2.5.1.48, 4.2.99.9 | A9601_04581 or A9601_04591 | -
Hydrogen-sulfide:ferredoxin oxidoreductase | 8 H(+) + 3 reduced ferredoxin + HSO(3)(-) <=> 3 oxidized ferredoxin + 3 H2O + hydrogen sulfide | intracellular | 1.8.7.1 | A9601_08201 | -
hydrogen-sulfide:NADP+ oxidoreductase | 3 H2O + 3 NADP(+) + hydrogen sulfide <=> 3 H(+) + 3 NADPH + HSO(3)(-) | intracellular | 1.8.1.2, 1.8.2.2 | A9601_08201 | -
adenosine 3',5'-bisphosphate,sulfite:oxidized-thioredoxin oxidoreductase (3'-phosphoadenosine-5'-phosphosulfate -forming) | H(+) + thioredoxin disulfide + adenosine 3',5'-bisphosphate + HSO(3)(-) <=> thioredoxin + 3'-phosphoadenosine-5'-phosphosulfate | intracellular | 1.8.4.8 | A9601_00941 | -
ATP:adenylylsulfate 3'-phosphotransferase | H(+) + 3'-phosphoadenosine-5'-phosphosulfate + ADP <=> adenosine 5'-phosphosulfate + ATP | intracellular | 2.7.1.25 | A9601_01841 or A9601_13851 | -
ATP:sulfate adenylyltransferase | H(+) + ATP + sulfate <=> diphosphate(3-) + adenosine 5'-phosphosulfate | intracellular | 2.7.7.4 | A9601_02481 | -
3'-Phospho-5'-adenylyl sulfate 3'-phosphohydrolase | H2O + 3'-phosphoadenosine-5'-phosphosulfate <=> adenosine 5'-phosphosulfate + phosphate | intracellular | 3.1.3.7 | A9601_13851 or A9601_01841 | -
ADP:sulfate adenylyltransferase | H(+) + sulfate + ADP <=> adenosine 5'-phosphosulfate + phosphate | intracellular | 2.7.7.5 | A9601_02481 | -
Adenylylsulfate sulfohydrolase | H2O + adenosine 5'-phosphosulfate <=> 2 H(+) + AMP + sulfate | intracellular | 3.6.2.1 | A9601_02481 | -
hydrogen-sulfide:acceptor oxidoreductase | 3 H2O + hydrogen sulfide + an oxidized electron acceptor <=> 6 H(+) + AH2 + HSO(3)(-) | intracellular | 1.8.99.1 | A9601_08201 | -
Succinyl-CoA:L-homoserine O-succinyltransferase | CoA + O-succinyl-L-homoserinate(1-) <=> L-homoserine zwitterion + succinyl-CoA(5-) | intracellular | 2.3.1.46 | A9601_06991 | -